De Novo Triacylglycerol Biosynthesis TG(20:3(5Z,8Z,11Z)/22:1(13Z)/18:4(6Z,9Z,12Z,15Z)) (PW157449)

Organism: Bos taurus
Category: Metabolic
Propagated by homology from PW024074

Reactions among these elements:
1. Dihydroxyacetone phosphate + NADH => Glycerol 3-phosphate + NAD; enzyme: Glycerol-3-phosphate dehydrogenase [NAD(+)], cytoplasmic (GPD1)
2. Meadoyl-CoA + Glycerol 3-phosphate => Coenzyme A + LysoPA(20:3(5Z,8Z,11Z)/0:0); enzyme: Glycerol-3-phosphate acyltransferase (GNPAT)
3. LysoPA(20:3(5Z,8Z,11Z)/0:0) + Erucoyl-CoA => Coenzyme A + PA(20:3(5Z,8Z,11Z)/22:1(13Z)); enzyme: 1-Acyl-sn-glycerol-3-phosphate acyltransferase (AGPAT1)
4. PA(20:3(5Z,8Z,11Z)/22:1(13Z)) + Water => DG(20:3(5Z,8Z,11Z)/22:1(13Z)/0:0) + Phosphate; enzyme: Phosphatidate phosphatase
5. DG(20:3(5Z,8Z,11Z)/22:1(13Z)/0:0) + Stearidonoyl-CoA => TG(20:3(5Z,8Z,11Z)/22:1(13Z)/18:4(6Z,9Z,12Z,15Z)) + Coenzyme A; enzyme: Diacylglycerol O-acyltransferase

Proteins:
Glycerol-3-phosphate dehydrogenase [NAD(+)], cytoplasmic (GPD1, Q5EA88)

Metabolites:
Coenzyme A; DG(20:3(5Z,8Z,11Z)/22:1(13Z)/0:0); Dihydroxyacetone phosphate; Erucoyl-CoA; Glycerol 3-phosphate; Hydrogen Ion; LysoPA(20:3(5Z,8Z,11Z)/0:0); Meadoyl-CoA; NAD; NADH; PA(20:3(5Z,8Z,11Z)/22:1(13Z)); Phosphate; Stearidonoyl-CoA; TG(20:3(5Z,8Z,11Z)/22:1(13Z)/18:4(6Z,9Z,12Z,15Z)); Water

Summary:
A triglyceride (TG, triacylglycerol, TAG, or triacylglyceride) is an ester derived from glycerol and three fatty acids. Triglycerides are the main constituents of body fat in humans and other animals, as well as vegetable fat. They are also present in the blood to enable the bidirectional transference of adipose fat and blood glucose from the liver, and are a major component of human skin oils. (Wikipedia) De novo biosynthesis of triglycerides is also known as the phosphatidic acid pathway, and it is mainly associated with the liver and adipose tissue. All membrane-localized enzymes are coloured dark green in the image. First, dihydroxyacetone phosphate (or glycerone phosphate) from glycolysis is used by the cytosolic enzyme glycerol-3-phosphate dehydrogenase [NAD(+)] to synthesize sn-glycerol 3-phosphate. Second, the mitochondrial outer membrane enzyme glycerol-3-phosphate acyltransferase esterifies an acyl-group to the sn-1 position of sn-glycerol 3-phosphate to form 1-acyl-sn-glycerol 3-phosphate (lysophosphatidic acid or LPA). The next three steps are localized to the endoplasmic reticulum membrane. The enzyme 1-acyl-sn-glycerol-3-phosphate acyltransferase converts LPA into phosphatidic acid (1,2-diacyl-sn-glycerol 3-phosphate) by esterifying an acyl-group to the sn-2 position of the glycerol backbone. Next, magnesium-dependent phosphatidate phosphatase catalyzes the conversion of phosphatidic acid into diacylglycerol. Last, the enzyme diacylglycerol O-acyltransferase synthesizes triacylglycerol from diacylglycerol and a fatty acyl-CoA.